Valine, leucine and isoleucine biosynthesis in Robiginitalea biformata HTCC2501
Subsystem of KBase model GCF_000024125.1, a genome-scale metabolic model of Robiginitalea biformata HTCC2501. It holds 7 reactions and 5 genes.
The model file names no subsystems; reactions are grouped by the subsystem or pathway that their identifiers have in BiGG, VMH, KEGG or MetaCyc, so a group may be only a fragment of its pathway.

reaction | equation | compartment | EC | gene rule | PMID
rxn03436_c0: (S)-2-Aceto-2-hydroxybutanoate:NADP+ oxidoreductase (isomerizing) | 2-Aceto-2-hydroxybutanoate <-> (R)-3-Hydroxy-3-methyl-2-oxopentanoate | cytosol | 1.1.1.86, 5.4.99.3 | RB2501_RS10780 | -
rxn03435_c0: (R)-2,3-Dihydroxy-3-methylpentanoate:NADP+ oxidoreductase (isomerizing) | NADP + 2,3-Dihydroxy-3-methylvalerate <-> NADPH + H+ + (R)-3-Hydroxy-3-methyl-2-oxopentanoate | cytosol | 1.1.1.86 | RB2501_RS10780 | -
rxn02811_c0: 3-Isopropylmalate hydro-lyase | 3-Isopropylmalate <-> H2O + 2-Isopropylmaleate | cytosol | 4.2.1.33 | RB2501_RS10800 or RB2501_RS10805 or (RB2501_RS10805 and RB2501_RS10800) | -
rxn02789_c0: 2-Isopropylmalate hydro-lyase | 2-Isopropylmalate <-> H2O + 2-Isopropylmaleate | cytosol | 4.2.1.33 | RB2501_RS10800 or RB2501_RS10805 or (RB2501_RS10805 and RB2501_RS10800) | -
rxn03062_c0: 3-Isopropylmalate:NAD+ oxidoreductase | NAD + 3-Isopropylmalate <-> NADH + H+ + 2-isopropyl-3-oxosuccinate | cytosol | 1.1.1.85 | RB2501_RS12080 | -
rxn03437_c0: (R)-2,3-Dihydroxy-3-methylpentanoate hydro-lyase | 2,3-Dihydroxy-3-methylvalerate -> H2O + 3MOP | cytosol | 4.2.1.9 | RB2501_RS10765 | -
rxn03068_c0: (R)-2,3-Dihydroxy-3-methylbutanoate:NADP+ oxidoreductase (isomerizing) | NADP + 2,3-Dihydroxy-isovalerate <-> NADPH + H+ + 2-Oxo-3-hydroxyisovalerate | cytosol | 1.1.1.86 | RB2501_RS10780 | -